Metabolic pathways - Maribacter hydrothermalis (part 2 of 7)
KEGG pathway mart01100
Organism: Maribacter hydrothermalis (Prokaryotes > Bacteria > Bacteroidota > Maribacter)
Genes are placed on KEGG's reference pathway by orthology. The organism may not use every step.

Glycolysis (Embden-Meyerhof pathway), glucose => pyruvate (module M00001, complete in this genome)
3. D-Fructose 6-phosphate <=> D-Fructose 1,6-bisphosphate. ATP + D-Fructose 6-phosphate <=> ADP + D-Fructose 1,6-bisphosphate (R00756, EC 2.7.1.11). Catalysed by 6-phosphofructokinase 1: BTR34_14670; ATP-dependent phosphofructokinase / diphosphate-dependent phosphofructokinase: BTR34_05445.
4. D-Fructose 1,6-bisphosphate <=> Glycerone phosphate + D-Glyceraldehyde 3-phosphate (R01068, EC 4.1.2.13). Catalysed by fructose-bisphosphate aldolase, class II: BTR34_03970.
5. Glycerone phosphate <=> D-Glyceraldehyde 3-phosphate. D-Glyceraldehyde 3-phosphate <=> Glycerone phosphate (R01015, EC 5.3.1.1). Catalysed by triosephosphate isomerase (TIM): BTR34_12700.
6. D-Glyceraldehyde 3-phosphate <=> 3-Phospho-D-glyceroyl phosphate. D-Glyceraldehyde 3-phosphate + Orthophosphate + NAD+ <=> 3-Phospho-D-glyceroyl phosphate + NADH + H+ (R01061, EC 1.2.1.12). Catalysed by glyceraldehyde 3-phosphate dehydrogenase (phosphorylating): BTR34_00045, BTR34_03670, BTR34_14675.
7. 3-Phospho-D-glyceroyl phosphate <=> 3-Phospho-D-glycerate. ATP + 3-Phospho-D-glycerate <=> ADP + 3-Phospho-D-glyceroyl phosphate (R01512, EC 2.7.2.3). Catalysed by phosphoglycerate kinase: BTR34_08390.
8. 3-Phospho-D-glycerate <=> 2-Phospho-D-glycerate. 2-Phospho-D-glycerate <=> 3-Phospho-D-glycerate (R01518, EC 5.4.2.12). Catalysed by 2,3-bisphosphoglycerate-independent phosphoglycerate mutase: BTR34_03845.
9. 2-Phospho-D-glycerate <=> Phosphoenolpyruvate. 2-Phospho-D-glycerate <=> Phosphoenolpyruvate + H2O (R00658, EC 4.2.1.11). Catalysed by enolase 1/2/3: BTR34_11820.
10. Phosphoenolpyruvate <=> Pyruvate. ATP + Pyruvate <=> ADP + Phosphoenolpyruvate (R00200, EC 2.7.1.40). Catalysed by pyruvate kinase: BTR34_07580, BTR34_11525.

Lysine biosynthesis, DAP aminotransferase pathway, aspartate => lysine (module M00527, complete in this genome)
1. L-Aspartate <=> 4-Phospho-L-aspartate. ATP + L-Aspartate <=> ADP + 4-Phospho-L-aspartate (R00480, EC 2.7.2.4). Catalysed by aspartate kinase: BTR34_10105; bifunctional aspartokinase / homoserine dehydrogenase 1: BTR34_02470, BTR34_04445.
2. 4-Phospho-L-aspartate <=> L-Aspartate 4-semialdehyde. L-Aspartate 4-semialdehyde + Orthophosphate + NADP+ <=> 4-Phospho-L-aspartate + NADPH + H+ (R02291, EC 1.2.1.11). Catalysed by aspartate-semialdehyde dehydrogenase: BTR34_07815.
3. L-Aspartate 4-semialdehyde <=> (2S,4S)-4-Hydroxy-2,3,4,5-tetrahydrodipicolinate. L-Aspartate 4-semialdehyde + Pyruvate <=> (2S,4S)-4-Hydroxy-2,3,4,5-tetrahydrodipicolinate + H2O (R10147, EC 4.3.3.7). Catalysed by 4-hydroxy-tetrahydrodipicolinate synthase: BTR34_18370.
4. (2S,4S)-4-Hydroxy-2,3,4,5-tetrahydrodipicolinate <=> 2,3,4,5-Tetrahydrodipicolinate. 2,3,4,5-Tetrahydrodipicolinate + NAD+ + H2O <=> (2S,4S)-4-Hydroxy-2,3,4,5-tetrahydrodipicolinate + NADH + H+ (R04198, EC 1.17.1.8). Catalysed by 4-hydroxy-tetrahydrodipicolinate reductase: BTR34_14520. Alternatively: 2,3,4,5-Tetrahydrodipicolinate + NADP+ + H2O <=> (2S,4S)-4-Hydroxy-2,3,4,5-tetrahydrodipicolinate + NADPH + H+ (R04199, EC 1.17.1.8). Catalysed by 4-hydroxy-tetrahydrodipicolinate reductase: BTR34_14520.
5. 2,3,4,5-Tetrahydrodipicolinate <=> LL-2,6-Diaminoheptanedioate. LL-2,6-Diaminoheptanedioate + 2-Oxoglutarate <=> 2,3,4,5-Tetrahydrodipicolinate + L-Glutamate + H2O (R07613, EC 2.6.1.83). Catalysed by LL-diaminopimelate aminotransferase: BTR34_04360.
6. LL-2,6-Diaminoheptanedioate <=> meso-2,6-Diaminoheptanedioate (R02735, EC 5.1.1.7). Catalysed by diaminopimelate epimerase: BTR34_00035.
7. meso-2,6-Diaminoheptanedioate <=> L-Lysine. meso-2,6-Diaminoheptanedioate <=> L-Lysine + CO2 (R00451, EC 4.1.1.20). Catalysed by diaminopimelate decarboxylase: BTR34_02240, BTR34_13340.

Deoxyribonucleotide biosynthesis, ADP/GDP/CDP/UDP => dATP/dGTP/dCTP/dUTP (module M00053, complete in this genome)
1. ADP <=> dADP. dADP + Thioredoxin disulfide + H2O <=> Thioredoxin + ADP (R02017, EC 1.17.4.1). Catalysed by ribonucleoside-diphosphate reductase alpha chain: BTR34_09315, BTR34_14905; ribonucleoside-diphosphate reductase beta chain: BTR34_09310, BTR34_14900.
2. dADP <=> dATP. ATP + dADP <=> ADP + dATP (R01137, EC 2.7.4.6). Catalysed by nucleoside-diphosphate kinase: BTR34_14450.
3. New starting compound: GDP <=> dGDP. dGDP + Thioredoxin disulfide + H2O <=> GDP + Thioredoxin (R02019, EC 1.17.4.1). Catalysed by ribonucleoside-diphosphate reductase alpha chain: BTR34_09315, BTR34_14905; ribonucleoside-diphosphate reductase beta chain: BTR34_09310, BTR34_14900.
4. dGDP <=> dGTP. ATP + dGDP <=> ADP + dGTP (R01857, EC 2.7.4.6). Catalysed by nucleoside-diphosphate kinase: BTR34_14450.
5. New starting compound: CDP <=> dCDP. dCDP + Thioredoxin disulfide + H2O <=> Thioredoxin + CDP (R02024, EC 1.17.4.1). Catalysed by ribonucleoside-diphosphate reductase alpha chain: BTR34_09315, BTR34_14905; ribonucleoside-diphosphate reductase beta chain: BTR34_09310, BTR34_14900.
6. dCDP <=> dCTP. ATP + dCDP <=> ADP + dCTP (R02326, EC 2.7.4.6). Catalysed by nucleoside-diphosphate kinase: BTR34_14450.
7. New starting compound: UDP <=> dUDP. dUDP + Thioredoxin disulfide + H2O <=> Thioredoxin + UDP (R02018, EC 1.17.4.1). Catalysed by ribonucleoside-diphosphate reductase alpha chain: BTR34_09315, BTR34_14905; ribonucleoside-diphosphate reductase beta chain: BTR34_09310, BTR34_14900.
8. dUDP <=> dUTP. ATP + dUDP <=> ADP + dUTP (R02331, EC 2.7.4.6). Catalysed by nucleoside-diphosphate kinase: BTR34_14450.

Gluconeogenesis, oxaloacetate => fructose-6P (module M00003, complete in this genome)
1. Oxaloacetate <=> Phosphoenolpyruvate. ATP + Oxaloacetate <=> ADP + Phosphoenolpyruvate + CO2 (R00341, EC 4.1.1.49). Catalysed by phosphoenolpyruvate carboxykinase (ATP): BTR34_06615.
2. Phosphoenolpyruvate <=> 2-Phospho-D-glycerate. Reaction R00658 (BTR34_11820), as in step 9 of module M00001.
3. 2-Phospho-D-glycerate <=> 3-Phospho-D-glycerate. Reaction R01518 (BTR34_03845), as in step 8 of module M00001.
4. 3-Phospho-D-glycerate <=> 3-Phospho-D-glyceroyl phosphate. Reaction R01512 (BTR34_08390), as in step 7 of module M00001.
5. 3-Phospho-D-glyceroyl phosphate <=> D-Glyceraldehyde 3-phosphate. Reaction R01061 (BTR34_00045, BTR34_03670, BTR34_14675), as in step 6 of module M00001.
6. D-Glyceraldehyde 3-phosphate <=> Glycerone phosphate. Reaction R01015 (BTR34_12700), as in step 5 of module M00001.
7. Glycerone phosphate + D-Glyceraldehyde 3-phosphate <=> D-Fructose 1,6-bisphosphate. Reaction R01068 (BTR34_03970), as in step 4 of module M00001.
8. D-Fructose 1,6-bisphosphate <=> D-Fructose 6-phosphate. D-Fructose 1,6-bisphosphate + H2O <=> D-Fructose 6-phosphate + Orthophosphate (R00762, EC 3.1.3.11). Catalysed by fructose-1,6-bisphosphatase I: BTR34_10095.

Tryptophan biosynthesis, chorismate => tryptophan (module M00023, complete in this genome)
1. Chorismate <=> Anthranilate. Chorismate + Ammonia <=> Anthranilate + Pyruvate + H2O (R00985, EC 4.1.3.27). Catalysed by anthranilate synthase component I: BTR34_03425; anthranilate synthase component II: BTR34_03430. Alternatively: Chorismate + L-Glutamine <=> Anthranilate + Pyruvate + L-Glutamate (R00986, EC 4.1.3.27). Catalysed by anthranilate synthase component I: BTR34_03425; anthranilate synthase component II: BTR34_03430.
2. Anthranilate <=> N-(5-Phospho-D-ribosyl)anthranilate. N-(5-Phospho-D-ribosyl)anthranilate + Diphosphate <=> Anthranilate + 5-Phospho-alpha-D-ribose 1-diphosphate (R01073, EC 2.4.2.18). Catalysed by anthranilate phosphoribosyltransferase: BTR34_03435.
3. N-(5-Phospho-D-ribosyl)anthranilate <=> 1-(2-Carboxyphenylamino)-1-deoxy-D-ribulose 5-phosphate (R03509, EC 5.3.1.24). Catalysed by phosphoribosylanthranilate isomerase: BTR34_03445.
4. 1-(2-Carboxyphenylamino)-1-deoxy-D-ribulose 5-phosphate <=> Indoleglycerol phosphate. 1-(2-Carboxyphenylamino)-1-deoxy-D-ribulose 5-phosphate <=> Indoleglycerol phosphate + CO2 + H2O (R03508, EC 4.1.1.48). Catalysed by indole-3-glycerol phosphate synthase: BTR34_03440.
5. Indoleglycerol phosphate <=> L-Tryptophan. L-Serine + Indoleglycerol phosphate <=> L-Tryptophan + D-Glyceraldehyde 3-phosphate + H2O (R02722, EC 4.2.1.20). Catalysed by tryptophan synthase alpha chain: BTR34_03455; tryptophan synthase beta chain: BTR34_03450.

Threonine biosynthesis, aspartate => homoserine => threonine (module M00018, complete in this genome)
1. L-Aspartate <=> 4-Phospho-L-aspartate. Reaction R00480 (BTR34_10105, BTR34_02470, BTR34_04445), as in step 1 of module M00527.
2. 4-Phospho-L-aspartate <=> L-Aspartate 4-semialdehyde. Reaction R02291 (BTR34_07815), as in step 2 of module M00527.
3. L-Aspartate 4-semialdehyde <=> L-Homoserine. L-Homoserine + NAD+ <=> L-Aspartate 4-semialdehyde + NADH + H+ (R01773, EC 1.1.1.3). Catalysed by bifunctional aspartokinase / homoserine dehydrogenase 1: BTR34_02470, BTR34_04445. Alternatively: L-Homoserine + NADP+ <=> L-Aspartate 4-semialdehyde + NADPH + H+ (R01775, EC 1.1.1.3). Catalysed by bifunctional aspartokinase / homoserine dehydrogenase 1: BTR34_02470, BTR34_04445.
4. L-Homoserine <=> O-Phospho-L-homoserine. ATP + L-Homoserine <=> ADP + O-Phospho-L-homoserine (R01771, EC 2.7.1.39). Catalysed by homoserine kinase: BTR34_02475.
5. O-Phospho-L-homoserine <=> L-Threonine. O-Phospho-L-homoserine + H2O <=> L-Threonine + Orthophosphate (R01466, EC 4.2.3.1). Catalysed by threonine synthase: BTR34_02480, BTR34_12420.

Lycopene biosynthesis, geranylgeranyl-PP => lycopene (module M00097, complete in this genome)
1. Geranylgeranyl diphosphate <=> Prephytoene diphosphate. 2 Geranylgeranyl diphosphate <=> Diphosphate + Prephytoene diphosphate (R02065, EC 2.5.1.32). Catalysed by 15-cis-phytoene synthase: BTR34_13875.
2. Prephytoene diphosphate <=> 15-cis-Phytoene. Prephytoene diphosphate <=> Diphosphate + 15-cis-Phytoene (R04218, EC 2.5.1.32). Catalysed by 15-cis-phytoene synthase: BTR34_13875.
3. 15-cis-Phytoene <=> 15,9'-dicis-Phytofluene. Reaction R09653. No gene is listed for this step.
4. 15,9'-dicis-Phytofluene <=> 9,15,9'-tricis-zeta-Carotene. Reaction R09654. No gene is listed for this step.
5. 9,15,9'-tricis-zeta-Carotene <=> 9,9'-dicis-zeta-Carotene. Reaction R09655. No gene is listed for this step.
6. 9,9'-dicis-zeta-Carotene <=> 7,9,9'-tricis-Neurosporene. Reaction R09656. No gene is listed for this step.
7. 7,9,9'-tricis-Neurosporene <=> 7,9,7',9'-tetracis-Lycopene. Reaction R09658. No gene is listed for this step.
8. 7,9,7',9'-tetracis-Lycopene <=> Lycopene. Reaction R07512. No gene is listed for this step.
9. From the product of step 2: 15-cis-Phytoene <=> all-trans-Phytofluene. 15-cis-Phytoene + Acceptor <=> all-trans-Phytofluene + Reduced acceptor (R09692, EC 1.3.99.28, 1.3.99.29, 1.3.99.31). Catalysed by phytoene desaturase: BTR34_13880.
10. all-trans-Phytofluene <=> all-trans-zeta-Carotene. all-trans-Phytofluene + Acceptor <=> all-trans-zeta-Carotene + Reduced acceptor (R04787, EC 1.3.99.28, 1.3.99.29, 1.3.99.31). Catalysed by phytoene desaturase: BTR34_13880.
11. all-trans-zeta-Carotene <=> all-trans-Neurosporene. all-trans-zeta-Carotene + Reduced acceptor + Oxygen <=> all-trans-Neurosporene + 2 H2O + Acceptor (R04798, EC 1.3.99.26, 1.3.99.28, 1.3.99.31). Catalysed by phytoene desaturase: BTR34_13880.
12. all-trans-Neurosporene <=> Lycopene. all-trans-Neurosporene + Reduced acceptor + Oxygen <=> Lycopene + Acceptor + 2 H2O (R04800, EC 1.3.99.26, 1.3.99.31). Catalysed by phytoene desaturase: BTR34_13880.

Guanine ribonucleotide biosynthesis, IMP => GDP,GTP (module M00050, complete in this genome)
1. IMP <=> Xanthosine 5'-phosphate. IMP + NAD+ + H2O <=> Xanthosine 5'-phosphate + NADH + H+ (R01130, EC 1.1.1.205). Catalysed by IMP dehydrogenase: BTR34_13320.
2. Xanthosine 5'-phosphate <=> GMP. ATP + Xanthosine 5'-phosphate + Ammonia <=> AMP + Diphosphate + GMP (R01230, EC 6.3.5.2). Catalysed by GMP synthase (glutamine-hydrolysing): BTR34_02975. Alternatively: ATP + Xanthosine 5'-phosphate + L-Glutamine + H2O <=> AMP + Diphosphate + GMP + L-Glutamate (R01231, EC 6.3.5.2). Catalysed by GMP synthase (glutamine-hydrolysing): BTR34_02975.
3. GMP <=> GDP. ATP + GMP <=> ADP + GDP (R00332, EC 2.7.4.8). Catalysed by guanylate kinase: BTR34_09385.
4. GDP <=> GTP. ATP + GDP <=> ADP + GTP (R00330, EC 2.7.4.6). Catalysed by nucleoside-diphosphate kinase: BTR34_14450.

Pyrimidine ribonucleotide biosynthesis, UMP => UDP/UTP,CDP/CTP (module M00052, complete in this genome)
1. UMP <=> UDP. ATP + UMP <=> ADP + UDP (R00158, EC 2.7.4.22). Catalysed by uridylate kinase: BTR34_10905.
2. UDP <=> UTP. ATP + UDP <=> ADP + UTP (R00156, EC 2.7.4.6). Catalysed by nucleoside-diphosphate kinase: BTR34_14450.
3. UTP <=> CTP. ATP + UTP + Ammonia <=> ADP + Orthophosphate + CTP (R00571, EC 6.3.4.2). Catalysed by CTP synthase: BTR34_02945. Alternatively: ATP + UTP + L-Glutamine + H2O <=> ADP + Orthophosphate + CTP + L-Glutamate (R00573, EC 6.3.4.2). Catalysed by CTP synthase: BTR34_02945.
4. CTP <=> CDP. ATP + CDP <=> ADP + CTP (R00570, EC 2.7.4.6). Catalysed by nucleoside-diphosphate kinase: BTR34_14450.

Coenzyme A biosynthesis, pantothenate => CoA (module M00120, complete in this genome)
1. Pantothenate <=> D-4'-Phosphopantothenate. ATP + Pantothenate <=> ADP + D-4'-Phosphopantothenate (R03018, EC 2.7.1.33). Catalysed by type III pantothenate kinase: BTR34_05985.
2. D-4'-Phosphopantothenate <=> (R)-4'-Phosphopantothenoyl-L-cysteine. CTP + D-4'-Phosphopantothenate + L-Cysteine <=> CMP + Diphosphate + (R)-4'-Phosphopantothenoyl-L-cysteine (R04231, EC 6.3.2.5). Catalysed by phosphopantothenoylcysteine decarboxylase / phosphopantothenate---cysteine ligase: BTR34_18355.
3. (R)-4'-Phosphopantothenoyl-L-cysteine <=> Pantetheine 4'-phosphate. (R)-4'-Phosphopantothenoyl-L-cysteine <=> Pantetheine 4'-phosphate + CO2 (R03269, EC 4.1.1.36). Catalysed by phosphopantothenoylcysteine decarboxylase / phosphopantothenate---cysteine ligase: BTR34_18355.
4. Pantetheine 4'-phosphate <=> Dephospho-CoA. ATP + Pantetheine 4'-phosphate <=> Diphosphate + Dephospho-CoA (R03035, EC 2.7.7.3). Catalysed by pantetheine-phosphate adenylyltransferase: BTR34_03515.
5. Dephospho-CoA <=> CoA. ATP + Dephospho-CoA <=> ADP + CoA (R00130, EC 2.7.1.24). Catalysed by dephospho-CoA kinase: BTR34_18325.

Biotin biosynthesis, pimeloyl-ACP/CoA => biotin (module M00123, complete in this genome)
1. Pimeloyl-[acyl-carrier protein] <=> 8-Amino-7-oxononanoate. Pimeloyl-[acyl-carrier protein] + L-Alanine <=> 8-Amino-7-oxononanoate + Acyl-carrier protein + CO2 (R10124, EC 2.3.1.47). Catalysed by 8-amino-7-oxononanoate synthase: BTR34_01115, BTR34_06970.
2. New starting compound: Pimeloyl-CoA <=> 8-Amino-7-oxononanoate. Pimeloyl-CoA + L-Alanine <=> 8-Amino-7-oxononanoate + CoA + CO2 (R03210, EC 2.3.1.47). Catalysed by 8-amino-7-oxononanoate synthase: BTR34_01115, BTR34_06970.
3. 8-Amino-7-oxononanoate <=> 7,8-Diaminononanoate. S-Adenosyl-L-methionine + 8-Amino-7-oxononanoate <=> S-Adenosyl-4-methylthio-2-oxobutanoate + 7,8-Diaminononanoate (R03231, EC 2.6.1.62). Catalysed by adenosylmethionine---8-amino-7-oxononanoate aminotransferase: BTR34_06950.
4. 7,8-Diaminononanoate <=> Dethiobiotin. ATP + 7,8-Diaminononanoate + CO2 <=> ADP + Orthophosphate + Dethiobiotin (R03182, EC 6.3.3.3). Catalysed by dethiobiotin synthetase: BTR34_06960.
5. Dethiobiotin <=> Biotin. Dethiobiotin + Sulfur donor + 2 S-Adenosyl-L-methionine + 2 e- + 2 H+ <=> Biotin + 2 L-Methionine + 2 5'-Deoxyadenosine (R01078, EC 2.8.1.6). Catalysed by biotin synthase: BTR34_06930.

GDP-D-Rha4N biosynthesis, Fru-6P => GDP-D-Rha4N (module M01006, complete in this genome)
1. D-Fructose 6-phosphate <=> D-Mannose 6-phosphate. D-Mannose 6-phosphate <=> D-Fructose 6-phosphate (R00772, EC 5.3.1.8). Catalysed by mannose-6-phosphate isomerase: BTR34_03235, BTR34_05400.
2. D-Mannose 6-phosphate <=> D-Mannose 1-phosphate (R01818, EC 5.4.2.8). Catalysed by phosphomannomutase: BTR34_18010.
3. D-Mannose 1-phosphate <=> GDP-mannose. GTP + D-Mannose 1-phosphate <=> Diphosphate + GDP-mannose (R00885, EC 2.7.7.13). Catalysed by mannose-1-phosphate guanylyltransferase: BTR34_04615.
4. GDP-mannose <=> GDP-4-dehydro-6-deoxy-D-mannose. GDP-mannose <=> GDP-4-dehydro-6-deoxy-D-mannose + H2O (R00888, EC 4.2.1.47). Catalysed by GDPmannose 4,6-dehydratase: BTR34_14835.
5. GDP-4-dehydro-6-deoxy-D-mannose <=> GDP-4-amino-4,6-dideoxy-alpha-D-mannose. GDP-4-amino-4,6-dideoxy-alpha-D-mannose + 2-Oxoglutarate <=> GDP-4-dehydro-6-deoxy-D-mannose + L-Glutamate (R10460, EC 2.6.1.102). Catalysed by perosamine synthetase: BTR34_08460.

Methionine degradation (module M00035, complete in this genome)
1. L-Methionine <=> S-Adenosyl-L-methionine. Orthophosphate + Diphosphate + S-Adenosyl-L-methionine <=> ATP + L-Methionine + H2O (R00177, EC 2.5.1.6). Catalysed by S-adenosylmethionine synthetase: BTR34_04475.
2. S-Adenosyl-L-methionine <=> S-Adenosyl-L-homocysteine. S-Adenosyl-L-methionine + DNA cytosine <=> S-Adenosyl-L-homocysteine + 5-Methylcytosine in DNA (R04858, EC 2.1.1.37). Catalysed by DNA (cytosine-5)-methyltransferase 1: BTR34_08225, BTR34_17785.
3. S-Adenosyl-L-homocysteine <=> L-Homocysteine. S-Adenosyl-L-homocysteine + H2O <=> Adenosine + L-Homocysteine (R00192, EC 3.13.2.1). Catalysed by adenosylhomocysteinase: BTR34_06820.
4. L-Serine + L-Homocysteine <=> L-Cystathionine. L-Serine + L-Homocysteine <=> L-Cystathionine + H2O (R01290, EC 4.2.1.22). Catalysed by cystathionine beta-synthase: BTR34_15140, BTR34_17215.

Adenine ribonucleotide biosynthesis, IMP => ADP,ATP (module M00049, complete in this genome)
1. IMP <=> N6-(1,2-Dicarboxyethyl)-AMP. GTP + IMP + L-Aspartate <=> GDP + Orthophosphate + N6-(1,2-Dicarboxyethyl)-AMP (R01135, EC 6.3.4.4). Catalysed by adenylosuccinate synthase: BTR34_14330.
2. N6-(1,2-Dicarboxyethyl)-AMP <=> AMP. N6-(1,2-Dicarboxyethyl)-AMP <=> Fumarate + AMP (R01083, EC 4.3.2.2). Catalysed by adenylosuccinate lyase: BTR34_00255.
3. AMP <=> ADP. ATP + AMP <=> 2 ADP (R00127, EC 2.7.4.3). Catalysed by adenylate kinase: BTR34_11470.
4. ADP <=> ATP. ATP + NDP <=> ADP + Nucleoside triphosphate (R00331, EC 2.7.4.6). Catalysed by nucleoside-diphosphate kinase: BTR34_14450.

CMP-KDO biosynthesis, ribulose-5P => CMP-KDO (module M00063, complete in this genome)
1. D-Ribulose 5-phosphate <=> D-Arabinose 5-phosphate. D-Arabinose 5-phosphate <=> D-Ribulose 5-phosphate (R01530, EC 5.3.1.13). Catalysed by arabinose-5-phosphate isomerase: BTR34_13805.
2. D-Arabinose 5-phosphate <=> 3-Deoxy-D-manno-octulosonate 8-phosphate. 3-Deoxy-D-manno-octulosonate 8-phosphate + Orthophosphate <=> Phosphoenolpyruvate + D-Arabinose 5-phosphate + H2O (R03254, EC 2.5.1.55). Catalysed by 2-dehydro-3-deoxyphosphooctonate aldolase (KDO 8-P synthase): BTR34_12290.
3. 3-Deoxy-D-manno-octulosonate 8-phosphate <=> 3-Deoxy-D-manno-octulosonate. 3-Deoxy-D-manno-octulosonate 8-phosphate + H2O <=> 3-Deoxy-D-manno-octulosonate + Orthophosphate (R03350, EC 3.1.3.45). Catalysed by 3-deoxy-D-manno-octulosonate 8-phosphate phosphatase (KDO 8-P phosphatase): BTR34_16615.
4. 3-Deoxy-D-manno-octulosonate <=> CMP-3-deoxy-D-manno-octulosonate. CTP + 3-Deoxy-D-manno-octulosonate <=> Diphosphate + CMP-3-deoxy-D-manno-octulosonate (R03351, EC 2.7.7.38). Catalysed by 3-deoxy-manno-octulosonate cytidylyltransferase (CMP-KDO synthetase): BTR34_02535.

Histidine degradation, histidine => N-formiminoglutamate => glutamate (module M00045, complete in this genome)
1. L-Histidine <=> Urocanate. L-Histidine <=> Urocanate + Ammonia (R01168, EC 4.3.1.3). Catalysed by histidine ammonia-lyase: BTR34_10535.
2. Urocanate <=> 4-Imidazolone-5-propanoate. 4-Imidazolone-5-propanoate <=> Urocanate + H2O (R02914, EC 4.2.1.49). Catalysed by urocanate hydratase: BTR34_10525.
3. 4-Imidazolone-5-propanoate <=> N-Formimino-L-glutamate. 4-Imidazolone-5-propanoate + H2O <=> N-Formimino-L-glutamate (R02288, EC 3.5.2.7). Catalysed by imidazolonepropionase: BTR34_10530.
4. N-Formimino-L-glutamate <=> N-Formyl-L-glutamate. Reaction R02286. No gene is listed for this step.
5. N-Formyl-L-glutamate <=> L-Glutamate. Reaction R00525. No gene is listed for this step.
Alternative to steps 4-5: N-Formimino-L-glutamate <=> L-Glutamate. N-Formimino-L-glutamate + H2O <=> L-Glutamate + Formamide (R02285, EC 3.5.3.8). Catalysed by formiminoglutamase: BTR34_10520.

Isoleucine biosynthesis, pyruvate => 2-oxobutanoate (module M00535, complete in this genome)
1. Pyruvate <=> (R)-2-Methylmalate. Acetyl-CoA + Pyruvate + H2O <=> (R)-2-Methylmalate + CoA (R07399, EC 2.3.3.21). Catalysed by (R)-citramalate synthase: BTR34_15765.
2. (R)-2-Methylmalate <=> 2-Methylmaleate. (R)-2-Methylmalate <=> 2-Methylmaleate + H2O (R03896, EC 4.2.1.35). Catalysed by 3-isopropylmalate/(R)-2-methylmalate dehydratase large subunit: BTR34_15775; 3-isopropylmalate/(R)-2-methylmalate dehydratase small subunit: BTR34_15770.
3. 2-Methylmaleate <=> D-erythro-3-Methylmalate. 2-Methylmaleate + H2O <=> D-erythro-3-Methylmalate (R03898, EC 4.2.1.35). Catalysed by 3-isopropylmalate/(R)-2-methylmalate dehydratase large subunit: BTR34_15775; 3-isopropylmalate/(R)-2-methylmalate dehydratase small subunit: BTR34_15770.
4. D-erythro-3-Methylmalate <=> 2-Oxobutanoate. 2-Oxobutanoate + CO2 + NADH + H+ <=> D-erythro-3-Methylmalate + NAD+ (R00994, EC 1.1.1.85). Catalysed by 3-isopropylmalate dehydrogenase: BTR34_15760, BTR34_18150.

Glycine cleavage system (module M00621, complete in this genome)
1. Glycine + Lipoylprotein <=> [Protein]-S8-aminomethyldihydrolipoyllysine + CO2 (R03425, EC 1.4.4.2). Catalysed by glycine cleavage system P protein (glycine dehydrogenase): BTR34_11425.
2. [Protein]-S8-aminomethyldihydrolipoyllysine + Tetrahydrofolate <=> Dihydrolipoylprotein + 5,10-Methylenetetrahydrofolate + Ammonia (R04125, EC 2.1.2.10). Catalysed by glycine cleavage system T protein (aminomethyltransferase): BTR34_02485.
3. Dihydrolipoylprotein <=> Lipoylprotein. Dihydrolipoylprotein + NAD+ <=> Lipoylprotein + NADH + H+ (R03815, EC 1.8.1.4). Catalysed by dihydrolipoyl dehydrogenase: BTR34_02760, BTR34_15595.
4. From the substrate of step 2: Glycine + Tetrahydrofolate <=> Ammonia + 5,10-Methylenetetrahydrofolate. Glycine + Tetrahydrofolate + NAD+ <=> 5,10-Methylenetetrahydrofolate + Ammonia + CO2 + NADH + H+ (R01221, EC 1.4.1.27). Catalysed by glycine cleavage system P protein (glycine dehydrogenase): BTR34_11425; dihydrolipoyl dehydrogenase: BTR34_02760, BTR34_15595; glycine cleavage system T protein (aminomethyltransferase): BTR34_02485; glycine cleavage system H protein: BTR34_11110.

Leucine biosynthesis, 2-oxoisovalerate => 2-oxoisocaproate (module M00432, complete in this genome)
1. 3-Methyl-2-oxobutanoic acid + Acetyl-CoA <=> alpha-Isopropylmalate. alpha-Isopropylmalate + CoA <=> Acetyl-CoA + 3-Methyl-2-oxobutanoic acid + H2O (R01213, EC 2.3.3.13). Catalysed by 2-isopropylmalate synthase: BTR34_18145.
2. alpha-Isopropylmalate => (2R,3S)-3-Isopropylmalate. alpha-Isopropylmalate <=> 2-Isopropylmaleate + H2O (R03968, EC 4.2.1.33). Catalysed by 3-isopropylmalate/(R)-2-methylmalate dehydratase large subunit: BTR34_15775; 3-isopropylmalate/(R)-2-methylmalate dehydratase small subunit: BTR34_15770. Then: (2R,3S)-3-Isopropylmalate <=> 2-Isopropylmaleate + H2O (R04001, EC 4.2.1.33). Catalysed by 3-isopropylmalate/(R)-2-methylmalate dehydratase large subunit: BTR34_15775; 3-isopropylmalate/(R)-2-methylmalate dehydratase small subunit: BTR34_15770.
3. (2R,3S)-3-Isopropylmalate <=> 4-Methyl-2-oxopentanoate. (2R,3S)-3-Isopropylmalate + NAD+ <=> (2S)-2-Isopropyl-3-oxosuccinate + NADH + H+ (R04426, EC 1.1.1.85). Catalysed by 3-isopropylmalate dehydrogenase: BTR34_15760, BTR34_18150. Then: 4-Methyl-2-oxopentanoate + CO2 <=> (2S)-2-Isopropyl-3-oxosuccinate (R01652). Non-enzymatic.

Fatty acid biosynthesis, initiation (module M00082, complete in this genome)
1. Acetyl-CoA <=> Malonyl-CoA. ATP + Acetyl-CoA + HCO3- <=> ADP + Orthophosphate + Malonyl-CoA (R00742, EC 6.4.1.2). Catalysed by acetyl-CoA carboxylase, biotin carboxylase subunit: BTR34_07870; acetyl-CoA carboxylase carboxyl transferase subunit alpha: BTR34_14070; acetyl-CoA carboxylase carboxyl transferase subunit beta: BTR34_03975; acetyl-CoA carboxylase biotin carboxyl carrier protein: BTR34_07875.
2. Malonyl-CoA <=> Malonyl-[acyl-carrier protein]. Malonyl-CoA + Acyl-carrier protein <=> CoA + Malonyl-[acyl-carrier protein] (R01626, EC 2.3.1.39). Catalysed by [acyl-carrier-protein] S-malonyltransferase: BTR34_11260.
3. From the substrate of step 1: Acetyl-CoA <=> Acetyl-[acyl-carrier protein]. Reaction R01624. No gene is listed for this step.
4. Acetyl-[acyl-carrier protein] + Malonyl-[acyl-carrier protein] <=> Acetoacetyl-[acp]. Reaction R04355 (BTR34_06945, BTR34_07595, BTR34_17875), as in step 1 of module M00083.
Alternative to steps 3-4: Acetyl-CoA + Malonyl-[acyl-carrier protein] <=> Acetoacetyl-[acp]. Acetyl-CoA + Malonyl-[acyl-carrier protein] <=> Acetoacetyl-[acp] + CoA + CO2 (R10707, EC 2.3.1.180). Catalysed by 3-oxoacyl-[acyl-carrier-protein] synthase III: BTR34_03135, BTR34_07880, BTR34_11420.

dTDP-L-Rha biosynthesis, Glc-1P => dTDP-L-Rha (module M00793, complete in this genome)
1. D-Glucose 1-phosphate <=> dTDP-glucose. dTTP + D-Glucose 1-phosphate <=> Diphosphate + dTDP-glucose (R02328, EC 2.7.7.24). Catalysed by glucose-1-phosphate thymidylyltransferase: BTR34_08440.
2. dTDP-glucose <=> dTDP-4-oxo-6-deoxy-D-glucose. dTDP-glucose <=> dTDP-4-oxo-6-deoxy-D-glucose + H2O (R06513, EC 4.2.1.46). Catalysed by dTDP-glucose 4,6-dehydratase: BTR34_08435, BTR34_08545.
3. dTDP-4-oxo-6-deoxy-D-glucose <=> dTDP-4-dehydro-beta-L-rhamnose (R06514, EC 5.1.3.13). Catalysed by dTDP-4-dehydrorhamnose 3,5-epimerase: BTR34_08445.
4. dTDP-4-dehydro-beta-L-rhamnose <=> dTDP-L-rhamnose. dTDP-L-rhamnose + NADP+ <=> dTDP-4-dehydro-beta-L-rhamnose + NADPH + H+ (R02777, EC 1.1.1.133). Catalysed by dTDP-4-dehydrorhamnose reductase: BTR34_08450.

UDP-L-FucNAc biosynthesis, UDP-GlcNAc => UDP-L-FucNAc (module M00923, complete in this genome)
1. UDP-N-acetyl-alpha-D-glucosamine <=> UDP-2-acetamido-2,6-dideoxy-beta-L-arabino-hexos-4-ulose. UDP-N-acetyl-alpha-D-glucosamine <=> UDP-2-acetamido-2,6-dideoxy-beta-L-arabino-hexos-4-ulose + H2O (R09697, EC 4.2.1.115). Catalysed by UDP-N-acetylglucosamine 4,6-dehydratase: BTR34_14775.
2. UDP-2-acetamido-2,6-dideoxy-beta-L-arabino-hexos-4-ulose <=> UDP-2-acetamido-2,6-dideoxy-beta-L-lyxo-4-hexulose (R12553, EC 1.1.1.367). Catalysed by UDP-2-acetamido-2,6-beta-L-arabino-hexul-4-ose reductase: BTR34_14765.
3. UDP-2-acetamido-2,6-dideoxy-beta-L-lyxo-4-hexulose <=> UDP-2-acetamido-2,6-dideoxy-beta-L-talose. UDP-2-acetamido-2,6-dideoxy-beta-L-lyxo-4-hexulose + NADPH + H+ <=> UDP-2-acetamido-2,6-dideoxy-beta-L-talose + NADP+ (R12552, EC 1.1.1.367). Catalysed by UDP-2-acetamido-2,6-beta-L-arabino-hexul-4-ose reductase: BTR34_14765.
4. UDP-2-acetamido-2,6-dideoxy-beta-L-talose <=> UDP-N-acetyl-beta-L-fucosamine (R10676, EC 5.1.3.28). Catalysed by UDP-N-acetyl-L-fucosamine synthase: BTR34_14760.

Proline metabolism (module M00972, complete in this genome)
1. L-Ornithine <=> L-Glutamate 5-semialdehyde. L-Ornithine + 2-Oxoglutarate <=> L-Glutamate 5-semialdehyde + L-Glutamate (R00667, EC 2.6.1.13). Catalysed by ornithine--oxo-acid transaminase: BTR34_14205.
2. L-Glutamate 5-semialdehyde <=> (S)-1-Pyrroline-5-carboxylate. L-Glutamate 5-semialdehyde <=> (S)-1-Pyrroline-5-carboxylate + H2O (R03314). Non-enzymatic.
3. (S)-1-Pyrroline-5-carboxylate <=> L-Proline. L-Proline + NAD+ <=> (S)-1-Pyrroline-5-carboxylate + NADH + H+ (R01248, EC 1.5.1.2). Catalysed by pyrroline-5-carboxylate reductase: BTR34_05560, BTR34_06180. Alternatively: L-Proline + NADP+ <=> (S)-1-Pyrroline-5-carboxylate + NADPH + H+ (R01251, EC 1.5.1.2). Catalysed by pyrroline-5-carboxylate reductase: BTR34_05560, BTR34_06180.
4. L-Proline <=> (S)-1-Pyrroline-5-carboxylate. L-Proline + Quinone <=> (S)-1-Pyrroline-5-carboxylate + Hydroquinone (R01253, EC 1.5.5.2). Catalysed by proline dehydrogenase: BTR34_16845.

Zeaxanthin biosynthesis, lycopene => beta-carotene => zeaxanthin (module M01045, complete in this genome)
1. Lycopene <=> gamma-Carotene (R05341, EC 5.5.1.19). Catalysed by lycopene beta-cyclase: BTR34_09530.
2. gamma-Carotene <=> beta-Carotene (R03824, EC 5.5.1.19). Catalysed by lycopene beta-cyclase: BTR34_09530.
3. beta-Carotene => beta-Cryptoxanthin. beta-Carotene + 2 Reduced ferredoxin + H+ + Oxygen <=> beta-Cryptoxanthin + 2 Oxidized ferredoxin + H2O (R07558, EC 1.14.15.24). Catalysed by beta-carotene 3-hydroxylase: BTR34_13870.
4. beta-Cryptoxanthin => Zeaxanthin. beta-Cryptoxanthin + 2 Reduced ferredoxin + H+ + Oxygen <=> Zeaxanthin + 2 Oxidized ferredoxin + H2O (R07559, EC 1.14.15.24). Catalysed by beta-carotene 3-hydroxylase: BTR34_13870.

C10-C20 isoprenoid biosynthesis, bacteria (module M00364, complete in this genome)
1. Dimethylallyl diphosphate + Isopentenyl diphosphate <=> Geranyl diphosphate. Dimethylallyl diphosphate + Isopentenyl diphosphate <=> Diphosphate + Geranyl diphosphate (R01658, EC 2.5.1.1). Catalysed by geranylgeranyl diphosphate synthase, type II: BTR34_09525.
2. Geranyl diphosphate + Isopentenyl diphosphate <=> trans,trans-Farnesyl diphosphate. Geranyl diphosphate + Isopentenyl diphosphate <=> Diphosphate + trans,trans-Farnesyl diphosphate (R02003, EC 2.5.1.10). Catalysed by geranylgeranyl diphosphate synthase, type II: BTR34_09525.
3. trans,trans-Farnesyl diphosphate + Isopentenyl diphosphate <=> Geranylgeranyl diphosphate. trans,trans-Farnesyl diphosphate + Isopentenyl diphosphate <=> Diphosphate + Geranylgeranyl diphosphate (R02061, EC 2.5.1.29). Catalysed by geranylgeranyl diphosphate synthase, type II: BTR34_09525.

Proline biosynthesis, glutamate => proline (module M00015, complete in this genome)
1. L-Glutamate <=> L-Glutamyl 5-phosphate. ATP + L-Glutamate <=> ADP + L-Glutamyl 5-phosphate (R00239, EC 2.7.2.11). Catalysed by glutamate 5-kinase: BTR34_05565, BTR34_06195.
2. L-Glutamyl 5-phosphate <=> L-Glutamate 5-semialdehyde. L-Glutamate 5-semialdehyde + Orthophosphate + NADP+ <=> L-Glutamyl 5-phosphate + NADPH + H+ (R03313, EC 1.2.1.41). Catalysed by glutamate-5-semialdehyde dehydrogenase: BTR34_05570, BTR34_06190.
3. L-Glutamate 5-semialdehyde <=> (S)-1-Pyrroline-5-carboxylate. L-Glutamate 5-semialdehyde <=> (S)-1-Pyrroline-5-carboxylate + H2O (R03314). Non-enzymatic.
4. (S)-1-Pyrroline-5-carboxylate <=> L-Proline. Reaction R01251 (BTR34_05560, BTR34_06180), as in step 3 of module M00972.
